# Biosynthesis of nucleotide sugars - Salmonella enterica subsp. enterica serovar Paratyphi A AKU12601
KEGG pathway sek01250
Organism: Salmonella enterica subsp. enterica serovar Paratyphi A AKU12601 (Prokaryotes > Bacteria > Enterobacteria > Salmonella)
Projected from a reference pathway through KEGG orthologs, so not all of it need apply to this organism.
Class: Pathway map

UDP-MurNAc biosynthesis, Fru-6P => UDP-MurNAc (module M00995, complete in this genome):
Step 1: D-Fructose 6-phosphate => D-Glucosamine 6-phosphate. L-Glutamine + D-Fructose 6-phosphate <=> L-Glutamate + D-Glucosamine 6-phosphate (R00768, EC 2.6.1.16). Catalysed by glutamine---fructose-6-phosphate transaminase (isomerizing): SSPA3455.
Step 2: D-Glucosamine 6-phosphate => alpha-D-Glucosamine 1-phosphate. alpha-D-Glucosamine 1-phosphate <=> D-Glucosamine 6-phosphate (R02060, EC 5.4.2.10). Catalysed by phosphoglucosamine mutase: SSPA2949.
Step 3: alpha-D-Glucosamine 1-phosphate => N-Acetyl-alpha-D-glucosamine 1-phosphate. Acetyl-CoA + alpha-D-Glucosamine 1-phosphate <=> CoA + N-Acetyl-alpha-D-glucosamine 1-phosphate (R05332, EC 2.3.1.157). Catalysed by bifunctional UDP-N-acetylglucosamine pyrophosphorylase / glucosamine-1-phosphate N-acetyltransferase: SSPA3456.
Step 4: N-Acetyl-alpha-D-glucosamine 1-phosphate => UDP-N-acetyl-alpha-D-glucosamine. UTP + N-Acetyl-alpha-D-glucosamine 1-phosphate <=> Diphosphate + UDP-N-acetyl-alpha-D-glucosamine (R00416, EC 2.7.7.23). Catalysed by bifunctional UDP-N-acetylglucosamine pyrophosphorylase / glucosamine-1-phosphate N-acetyltransferase: SSPA3456.
Step 5: UDP-N-acetyl-alpha-D-glucosamine => UDP-N-acetyl-3-(1-carboxyvinyl)-D-glucosamine. Phosphoenolpyruvate + UDP-N-acetyl-alpha-D-glucosamine <=> UDP-N-acetyl-3-(1-carboxyvinyl)-D-glucosamine + Orthophosphate (R00660, EC 2.5.1.7). Catalysed by UDP-N-acetylglucosamine 1-carboxyvinyltransferase: SSPA2962.
Step 6: UDP-N-acetyl-3-(1-carboxyvinyl)-D-glucosamine => UDP-N-acetylmuramate. UDP-N-acetylmuramate + NAD+ <=> UDP-N-acetyl-3-(1-carboxyvinyl)-D-glucosamine + NADH + H+ (R03191, EC 1.3.1.98). Catalysed by UDP-N-acetylmuramate dehydrogenase: SSPA3695. Alternatively: UDP-N-acetylmuramate + NADP+ <=> UDP-N-acetyl-3-(1-carboxyvinyl)-D-glucosamine + NADPH + H+ (R03192, EC 1.3.1.98). Catalysed by UDP-N-acetylmuramate dehydrogenase: SSPA3695.

CDP-Tyv biosynthesis, Glc-1P => CDP-Par => CDP-Tyv (module M01029, complete in this genome):
Step 1: D-Glucose 1-phosphate => CDP-glucose. CTP + D-Glucose 1-phosphate <=> Diphosphate + CDP-glucose (R00956, EC 2.7.7.33). Catalysed by glucose-1-phosphate cytidylyltransferase: SSPA0728.
Step 2: CDP-glucose => CDP-4-dehydro-6-deoxy-D-glucose. CDP-glucose <=> CDP-4-dehydro-6-deoxy-D-glucose + H2O (R02426, EC 4.2.1.45). Catalysed by CDP-glucose 4,6-dehydratase: SSPA0729.
Step 3: CDP-4-dehydro-6-deoxy-D-glucose => CDP-4-dehydro-3,6-dideoxy-D-glucose. CDP-4-dehydro-3,6-dideoxy-D-glucose + NAD+ + H2O <=> CDP-4-dehydro-6-deoxy-D-glucose + NADH + H+ (R03391, EC 1.17.1.1). Catalysed by CDP-4-dehydro-6-deoxyglucose reductase, E3: SSPA0727; CDP-4-dehydro-6-deoxyglucose reductase, E1: SSPA0730. Alternatively: CDP-4-dehydro-3,6-dideoxy-D-glucose + NADP+ + H2O <=> CDP-4-dehydro-6-deoxy-D-glucose + NADPH + H+ (R03392, EC 1.17.1.1). Catalysed by CDP-4-dehydro-6-deoxyglucose reductase, E3: SSPA0727; CDP-4-dehydro-6-deoxyglucose reductase, E1: SSPA0730.
Step 4: CDP-4-dehydro-3,6-dideoxy-D-glucose => CDP-3,6-dideoxy-D-glucose. CDP-3,6-dideoxy-D-glucose + NADP+ <=> CDP-4-dehydro-3,6-dideoxy-D-glucose + NADPH + H+ (R04265, EC 1.1.1.342). Catalysed by CDP-paratose synthetase: SSPA0731.
Step 5: CDP-3,6-dideoxy-D-glucose <=> CDP-3,6-dideoxy-D-mannose (R04266, EC 5.1.3.10). Catalysed by CDP-paratose 2-epimerase: rfbE (SSPA0732).

ADP-LDmanHep biosynthesis, sedoheptulose-7P => ADP-LDmanHep (module M00064, complete in this genome):
Step 1: Sedoheptulose 7-phosphate <=> D-glycero-beta-D-manno-Heptose 7-phosphate (R05645, EC 5.3.1.28). Catalysed by D-sedoheptulose 7-phosphate isomerase: SSPA2283.
Step 2: D-glycero-beta-D-manno-Heptose 7-phosphate => D-glycero-beta-D-manno-Heptose 1,7-bisphosphate. ATP + D-glycero-beta-D-manno-Heptose 7-phosphate <=> ADP + D-glycero-beta-D-manno-Heptose 1,7-bisphosphate (R05646, EC 2.7.1.167). Catalysed by D-beta-D-heptose 7-phosphate kinase / D-beta-D-heptose 1-phosphate adenosyltransferase: SSPA2864.
Step 3: D-glycero-beta-D-manno-Heptose 1,7-bisphosphate => D-glycero-beta-D-manno-Heptose 1-phosphate. D-glycero-beta-D-manno-Heptose 1,7-bisphosphate + H2O <=> D-glycero-beta-D-manno-Heptose 1-phosphate + Orthophosphate (R05647, EC 3.1.3.82). Catalysed by D-glycero-D-manno-heptose 1,7-bisphosphate phosphatase: SSPA0247.
Step 4: D-glycero-beta-D-manno-Heptose 1-phosphate => ADP-D-glycero-beta-D-manno-heptose. ATP + D-glycero-beta-D-manno-Heptose 1-phosphate <=> Diphosphate + ADP-D-glycero-beta-D-manno-heptose (R05644, EC 2.7.7.70). Catalysed by D-beta-D-heptose 7-phosphate kinase / D-beta-D-heptose 1-phosphate adenosyltransferase: SSPA2864.
Step 5: ADP-D-glycero-beta-D-manno-heptose <=> ADP-L-glycero-beta-D-manno-heptose (R05176, EC 5.1.3.20). Catalysed by ADP-L-glycero-D-manno-heptose 6-epimerase: SSPA3325.

CMP-KDO biosynthesis, ribulose-5P => CMP-KDO (module M00063, complete in this genome):
Step 1: D-Ribulose 5-phosphate => D-Arabinose 5-phosphate. D-Arabinose 5-phosphate <=> D-Ribulose 5-phosphate (R01530, EC 5.3.1.13). Catalysed by arabinose-5-phosphate isomerase: SSPA2970.
Step 2: D-Arabinose 5-phosphate => 3-Deoxy-D-manno-octulosonate 8-phosphate. 3-Deoxy-D-manno-octulosonate 8-phosphate + Orthophosphate <=> Phosphoenolpyruvate + D-Arabinose 5-phosphate + H2O (R03254, EC 2.5.1.55). Catalysed by 2-dehydro-3-deoxyphosphooctonate aldolase (KDO 8-P synthase): SSPA1028.
Step 3: 3-Deoxy-D-manno-octulosonate 8-phosphate => 3-Deoxy-D-manno-octulosonate. 3-Deoxy-D-manno-octulosonate 8-phosphate + H2O <=> 3-Deoxy-D-manno-octulosonate + Orthophosphate (R03350, EC 3.1.3.45). Catalysed by 3-deoxy-D-manno-octulosonate 8-phosphate phosphatase (KDO 8-P phosphatase): SSPA2971.
Step 4: 3-Deoxy-D-manno-octulosonate => CMP-3-deoxy-D-manno-octulosonate. CTP + 3-Deoxy-D-manno-octulosonate <=> Diphosphate + CMP-3-deoxy-D-manno-octulosonate (R03351, EC 2.7.7.38). Catalysed by 3-deoxy-manno-octulosonate cytidylyltransferase (CMP-KDO synthetase): SSPA1683.

Und-P-alpha-L-Ara4N biosynthesis, UDP-Glc => UDP-L-Ara4FN => Und-P-alpha-L-Ara4N (module M00761, complete in this genome):
Step 1: UDP-glucose => UDP-glucuronate. UDP-glucose + H2O + 2 NAD+ <=> UDP-glucuronate + 2 NADH + 2 H+ (R00286, EC 1.1.1.22). Catalysed by UDPglucose 6-dehydrogenase: SSPA0741.
Step 2: UDP-glucuronate => UDP-L-Ara4O. UDP-glucuronate + NAD+ <=> UDP-L-Ara4O + CO2 + NADH + H+ (R07658, EC 1.1.1.305). Catalysed by UDP-4-amino-4-deoxy-L-arabinose formyltransferase / UDP-glucuronic acid dehydrogenase (UDP-4-keto-hexauronic acid decarboxylating): SSPA0528.
Step 3: UDP-L-Ara4O => UDP-L-Ara4N. UDP-L-Ara4O + L-Glutamate <=> UDP-L-Ara4N + 2-Oxoglutarate (R07659, EC 2.6.1.87). Catalysed by UDP-4-amino-4-deoxy-L-arabinose-oxoglutarate aminotransferase: SSPA0530.
Step 4: UDP-L-Ara4N => UDP-L-Ara4FN. 10-Formyltetrahydrofolate + UDP-L-Ara4N <=> Tetrahydrofolate + UDP-L-Ara4FN (R07660, EC 2.1.2.13). Catalysed by UDP-4-amino-4-deoxy-L-arabinose formyltransferase / UDP-glucuronic acid dehydrogenase (UDP-4-keto-hexauronic acid decarboxylating): SSPA0528.
Step 5: UDP-L-Ara4FN => Undecaprenyl phosphate alpha-L-Ara4FN. UDP-L-Ara4FN + di-trans,poly-cis-Undecaprenyl phosphate <=> Undecaprenyl phosphate alpha-L-Ara4FN + UDP (R07661, EC 2.4.2.53). Catalysed by undecaprenyl-phosphate 4-deoxy-4-formamido-L-arabinose transferase: SSPA0529.
Step 6: Undecaprenyl phosphate alpha-L-Ara4FN => Undecaprenyl phosphate alpha-L-Ara4N. Undecaprenyl phosphate alpha-L-Ara4FN + H2O <=> Undecaprenyl phosphate alpha-L-Ara4N + Formate (R07662, EC 3.5.1.-). Catalysed by undecaprenyl phosphate-alpha-L-ara4FN deformylase: SSPA0527.

dTDP-L-Rha biosynthesis, Glc-1P => dTDP-L-Rha (module M00793, complete in this genome):
Step 1: D-Glucose 1-phosphate => dTDP-glucose. dTTP + D-Glucose 1-phosphate <=> Diphosphate + dTDP-glucose (R02328, EC 2.7.7.24). Catalysed by glucose-1-phosphate thymidylyltransferase: SSPA0725, SSPA3507.
Step 2: dTDP-glucose => dTDP-4-oxo-6-deoxy-D-glucose. dTDP-glucose <=> dTDP-4-oxo-6-deoxy-D-glucose + H2O (R06513, EC 4.2.1.46). Catalysed by dTDP-glucose 4,6-dehydratase: SSPA0723, SSPA3506.
Step 3: dTDP-4-oxo-6-deoxy-D-glucose <=> dTDP-4-dehydro-beta-L-rhamnose (R06514, EC 5.1.3.13). Catalysed by dTDP-4-dehydrorhamnose 3,5-epimerase: SSPA0726.
Step 4: dTDP-4-dehydro-beta-L-rhamnose => dTDP-L-rhamnose. dTDP-L-rhamnose + NADP+ <=> dTDP-4-dehydro-beta-L-rhamnose + NADPH + H+ (R02777, EC 1.1.1.133). Catalysed by dTDP-4-dehydrorhamnose reductase: SSPA0724.

dTDP-D-Fuc4NAc biosynthesis, Glc-1P => dTDP-D-Fuc4NAc (module M01025, complete in this genome):
Step 1: D-Glucose 1-phosphate => dTDP-glucose. Reaction R02328 (SSPA0725, SSPA3507), as in step 1 of module M00793.
Step 2: dTDP-glucose => dTDP-4-oxo-6-deoxy-D-glucose. Reaction R06513 (SSPA0723, SSPA3506), as in step 2 of module M00793.
Step 3: dTDP-4-oxo-6-deoxy-D-glucose => dTDP-4-amino-4,6-dideoxy-D-galactose. dTDP-4-amino-4,6-dideoxy-D-galactose + 2-Oxoglutarate <=> dTDP-4-oxo-6-deoxy-D-glucose + L-Glutamate (R04438, EC 2.6.1.59). Catalysed by dTDP-4-amino-4,6-dideoxygalactose transaminase: SSPA3509.
Step 4: dTDP-4-amino-4,6-dideoxy-D-galactose => dTDP-4-acetamido-4,6-dideoxy-alpha-D-galactose. Acetyl-CoA + dTDP-4-amino-4,6-dideoxy-D-galactose <=> CoA + dTDP-4-acetamido-4,6-dideoxy-alpha-D-galactose (R10142, EC 2.3.1.210). Catalysed by dTDP-4-amino-4,6-dideoxy-D-galactose acyltransferase: SSPA3508.

UDP-Glc biosynthesis, Glc => UDP-Glc (module M00549, complete in this genome):
Step 1: alpha-D-Glucose => alpha-D-Glucose 6-phosphate. ATP + alpha-D-Glucose <=> ADP + alpha-D-Glucose 6-phosphate (R01786, EC 2.7.1.2). Catalysed by glucokinase: SSPA0424.
Step 2: alpha-D-Glucose 6-phosphate => D-Glucose 1-phosphate. D-Glucose 1-phosphate <=> alpha-D-Glucose 6-phosphate (R00959, EC 5.4.2.2). Catalysed by phosphoglucomutase: SSPA1904.
Step 3: D-Glucose 1-phosphate => UDP-glucose. UTP + D-Glucose 1-phosphate <=> Diphosphate + UDP-glucose (R00289, EC 2.7.7.9). Catalysed by UTP--glucose-1-phosphate uridylyltransferase: SSPA1045.

GDP-Man biosynthesis, Fru-6P => GDP-Man (module M01000, complete in this genome):
Step 1: D-Fructose 6-phosphate <=> D-Mannose 6-phosphate. D-Mannose 6-phosphate <=> D-Fructose 6-phosphate (R00772, EC 5.3.1.8). Catalysed by mannose-6-phosphate isomerase: SSPA1289.
Step 2: D-Mannose 6-phosphate <=> D-Mannose 1-phosphate (R01818, EC 5.4.2.8). Catalysed by phosphomannomutase: SSPA0719, SSPA0738.
Step 3: D-Mannose 1-phosphate => GDP-mannose. GTP + D-Mannose 1-phosphate <=> Diphosphate + GDP-mannose (R00885, EC 2.7.7.13). Catalysed by mannose-1-phosphate guanylyltransferase: SSPA0718, SSPA0737.

UDP-Gal biosynthesis, Gal => UDP-Gal (module M00554, complete in this genome):
Step 1: alpha-D-Galactose => alpha-D-Galactose 1-phosphate. ATP + alpha-D-Galactose <=> ADP + alpha-D-Galactose 1-phosphate (R01092, EC 2.7.1.6). Catalysed by galactokinase: SSPA1845.
Step 2: alpha-D-Galactose 1-phosphate => UDP-alpha-D-galactose. UDP-glucose + alpha-D-Galactose 1-phosphate <=> D-Glucose 1-phosphate + UDP-alpha-D-galactose (R00955, EC 2.7.7.12). Catalysed by UDPglucose--hexose-1-phosphate uridylyltransferase: SSPA1844.

GDP-L-Fuc biosynthesis, GDP-Man => GDP-L-Fuc (module M01016, complete in this genome):
Step 1: GDP-mannose => GDP-4-dehydro-6-deoxy-D-mannose. GDP-mannose <=> GDP-4-dehydro-6-deoxy-D-mannose + H2O (R00888, EC 4.2.1.47). Catalysed by GDPmannose 4,6-dehydratase: SSPA0714.
Step 2: GDP-4-dehydro-6-deoxy-D-mannose => GDP-L-fucose. GDP-L-fucose + NADP+ <=> GDP-4-dehydro-6-deoxy-D-mannose + NADPH + H+ (R05692, EC 1.1.1.271). Catalysed by GDP-L-fucose synthase: SSPA0715.

UDP-ManNAcA biosynthesis, UDP-GlcNAc => UDP-ManNAcA (module M01014, complete in this genome):
Step 1: UDP-N-acetyl-alpha-D-glucosamine <=> UDP-N-acetyl-D-mannosamine (R00420, EC 5.1.3.14). Catalysed by UDP-N-acetylglucosamine 2-epimerase (non-hydrolysing): SSPA3504.
Step 2: UDP-N-acetyl-D-mannosamine => UDP-N-acetyl-D-mannosaminouronate. UDP-N-acetyl-D-mannosamine + 2 NAD+ + H2O <=> UDP-N-acetyl-D-mannosaminouronate + 2 NADH + 2 H+ (R03317, EC 1.1.1.336). Catalysed by UDP-N-acetyl-D-mannosaminuronic acid dehydrogenase: SSPA3505.

UDP-Galf biosynthesis, UDP-Glc => UDP-Galf (module M01004, complete in this genome):
Step 1: UDP-glucose <=> UDP-alpha-D-galactose (R00291, EC 5.1.3.2). Catalysed by UDP-glucose 4-epimerase: SSPA1843.
Step 2: UDP-alpha-D-galactose <=> UDP-alpha-D-galactofuranose (R00505, EC 5.4.99.9). Catalysed by UDP-galactopyranose mutase: SSPA1884.

GDP-DDmanHep biosynthesis, sedoheptulose-7P => GDP-DDmanHep (module M01028, partly present):
Step 1: Sedoheptulose 7-phosphate <=> D-glycero-alpha-D-manno-Heptose 7-phosphate (R09769, EC 5.3.1.28). Catalysed by D-sedoheptulose 7-phosphate isomerase: SSPA2283.
Step 2: D-glycero-alpha-D-manno-Heptose 7-phosphate => D-glycero-alpha-D-manno-Heptose 1,7-bisphosphate. Reaction R09770. No gene is listed for this step.
Step 3: D-glycero-alpha-D-manno-Heptose 1,7-bisphosphate => D-glycero-alpha-D-manno-Heptose 1-phosphate. D-glycero-alpha-D-manno-Heptose 1,7-bisphosphate + H2O <=> D-glycero-alpha-D-manno-Heptose 1-phosphate + Orthophosphate (R09771, EC 3.1.3.83). Catalysed by D-glycero-D-manno-heptose 1,7-bisphosphate phosphatase: SSPA0247.
Step 4: D-glycero-alpha-D-manno-Heptose 1-phosphate => GDP-D-glycero-alpha-D-manno-heptose. Reaction R09772. No gene is listed for this step.

Further reactions:
* 1,6-Anhydro-N-acetyl-beta-muramate => N-Acetylmuramic acid 6-phosphate. ATP + 1,6-Anhydro-N-acetyl-beta-muramate + H2O <=> ADP + N-Acetylmuramic acid 6-phosphate (R12755, EC 2.7.1.170). Catalysed by anhydro-N-acetylmuramic acid kinase: SSPA1307.
* D-Glucose 1-phosphate => ADP-glucose. ATP + D-Glucose 1-phosphate <=> Diphosphate + ADP-glucose (R00948, EC 2.7.7.27). Catalysed by glucose-1-phosphate adenylyltransferase: SSPA3162.
* alpha-D-Glucose 6-phosphate <=> D-Fructose 6-phosphate (R13199, EC 5.3.1.9). Catalysed by glucose-6-phosphate isomerase: SSPA3747.
* UDP-L-arabinose <=> UDP-L-arabinofuranose (R09009, EC 5.4.99.9). Catalysed by UDP-galactopyranose mutase: SSPA1884.
* D-Fructose => D-Fructose 6-phosphate. ATP + D-Fructose <=> ADP + D-Fructose 6-phosphate (R00760, EC 2.7.1.4). Catalysed by fructokinase: SSPA2173.

Modules complete in this genome:
* CMP-KDO biosynthesis, ribulose-5P => CMP-KDO (M00063)
* ADP-LDmanHep biosynthesis, sedoheptulose-7P => ADP-LDmanHep (M00064)
* UDP-Glc biosynthesis, Glc => UDP-Glc (M00549)
* Und-P-alpha-L-Ara4N biosynthesis, UDP-Glc => UDP-L-Ara4FN => Und-P-alpha-L-Ara4N (M00761)
* UDP-Gal biosynthesis, Gal => UDP-Gal (M00554)
* dTDP-L-Rha biosynthesis, Glc-1P => dTDP-L-Rha (M00793)
* UDP-GlcNAc biosynthesis, prokaryotes, Fru-6P => UDP-GlcNAc (M00909)
* UDP-MurNAc biosynthesis, Fru-6P => UDP-MurNAc (M00995)
* GDP-L-Fuc biosynthesis, GDP-Man => GDP-L-Fuc (M01016)
* CDP-Tyv biosynthesis, Glc-1P => CDP-Par => CDP-Tyv (M01029)
* UDP-ManNAcA biosynthesis, UDP-GlcNAc => UDP-ManNAcA (M01014)
* UDP-Galf biosynthesis, UDP-Glc => UDP-Galf (M01004)
* dTDP-D-Fuc4NAc biosynthesis, Glc-1P => dTDP-D-Fuc4NAc (M01025)
* GDP-Man biosynthesis, Fru-6P => GDP-Man (M01000)
